One subsystem of AGORA2 Escherichia coli HM27, a genome-scale metabolic model of Escherichia coli HM27, version 2.01: 23 reactions and 29 genes.

1. Carbamoyl-Phosphate Synthase (Glutamine-Hydrolysing), EC 6.3.5.5
   2 ATP + L-glutamine + H2O + Bicarbonate -> 2 ADP + Carbamoyl phosphate + L-glutamate + 2 H+ + phosphate  (cytosol)
   Genes: HM27_RS02815 and (HM27_RS02820 or WP_001468393.1)
   Rhea 18636; KEGG R00575; MetaNetX MNXR96485

2. aspartate carbamoyltransferase, EC 2.1.3.2
   L-aspartate + Carbamoyl phosphate -> N-Carbamoyl-L-aspartate + H+ + phosphate  (cytosol)
   Genes: HM27_RS01195 or HM27_RS01190
   Rhea 20016; KEGG R01397; MetaNetX MNXR96080

3. Dihydroorotase, EC 3.5.2.3
   (S)-dihydroorotate + H2O <-> N-Carbamoyl-L-aspartate + H+  (cytosol)
   Genes: WP_000126540.1 or HM27_RS09960
   Rhea 24299; KEGG R01993; MetaNetX MNXR97428

4. CTP Synthase (Glutamine), EC 6.3.4.2
   ATP + L-glutamine + H2O + UTP -> ADP + CTP + L-glutamate + 2 H+ + phosphate  (cytosol)
   Genes: HM27_RS09170 or WP_000207680.1
   Rhea 26429; KEGG R00573; MetaNetX MNXR96945

5. dihydoorotic acid dehydrogenase (quinone8), EC 1.3.5.2
   (S)-dihydroorotate + Ubiquinone-8 -> Orotate + Ubiquinol-8  (cytosol)
   Genes: HM27_RS23355
   MetaNetX MNXR68704

6. Orotidine-5-phosphate pyrophosphate phosphoribosyltransferase, EC 2.4.2.10
   Orotate + 5-Phospho-alpha-D-ribose 1-diphosphate -> Orotidine 5-phosphate + Diphosphate  (cytosol)
   Genes: (HM27_RS11975 or WP_000806174.1) or (HM27_RS20900 or WP_000334221.1)
   MetaNetX MNXR69599

7. Orotidine-5-Phosphate Decarboxylase, EC 4.1.1.23
   H+ + Orotidine 5-phosphate -> CO2 + UMP  (cytosol)
   Genes: HM27_RS21850 or WP_001351260.1
   Rhea 11599; KEGG R00965; MetaNetX MNXR102190

8. dihydroorotic acid (menaquinone-8), EC 1.3.5.2
   (S)-dihydroorotate + Menaquinone 8 -> Menaquinol 8 + Orotate  (cytosol)
   Genes: HM27_RS23355
   MetaNetX MNXR26702

9. Uridine Kinase (ATP:Uridine), EC 2.7.1.213, 2.7.1.48
   ATP + Uridine -> ADP + H+ + UMP  (cytosol)
   Genes: HM27_RS22290 or WP_001295424.1
   KEGG R00964; MetaNetX MNXR105162

10. cytidine kinase (dCTP:Cytidine), EC 2.7.1.48
   Cytidine + dCTP -> CMP + dCDP + H+  (cytosol)
   Genes: HM27_RS22290
   MetaNetX MNXR73903

11. cytidine kinase (dUTP:Cytidine), EC 2.7.1.48
   Cytidine + dUTP -> CMP + dUDP + H+  (cytosol)
   Genes: HM27_RS22290
   MetaNetX MNXR73904

12. cytidine kinase (dATP:Cytidine), EC 2.7.1.48
   Cytidine + dATP -> CMP + dADP + H+  (cytosol)
   Genes: HM27_RS22290
   MetaNetX MNXR59265

13. cytidine kinase (dGTP:Cytidine), EC 2.7.1.48
   Cytidine + dGTP -> CMP + dGDP + H+  (cytosol)
   Genes: HM27_RS22290
   MetaNetX MNXR73843

14. cytidine kinase (dTTP:Cytidine), EC 2.7.1.48
   Cytidine + dTTP -> CMP + dTDP + H+  (cytosol)
   Genes: HM27_RS22290
   MetaNetX MNXR73844

15. uridine kinase (GTP:Uridine), EC 2.7.1.48
   GTP + Uridine -> GDP + H+ + UMP  (cytosol)
   Genes: HM27_RS22290 or WP_001295424.1
   KEGG R00968; MetaNetX MNXR105163

16. uridine kinase (ITP:Uridine), EC 2.7.1.48
   ITP(3-) + Uridine -> H+ + IDP(3-) + UMP  (cytosol)
   Genes: HM27_RS22290 or WP_001295424.1
   KEGG R00970; MetaNetX MNXR105164

17. uridine kinase (UTP:Uridine), EC 2.7.1.48
   Uridine + UTP -> H+ + UDP + UMP  (cytosol)
   Genes: HM27_RS22290
   MetaNetX MNXR73712

18. uridine kinase (dCTP:Uridine), EC 2.7.1.48
   dCTP + Uridine -> dCDP + H+ + UMP  (cytosol)
   Genes: HM27_RS22290
   MetaNetX MNXR73895

19. uridine kinase (dUTP:Uridine), EC 2.7.1.48
   dUTP + Uridine -> dUDP + H+ + UMP  (cytosol)
   Genes: HM27_RS22290
   MetaNetX MNXR73896

20. uridine kinase (dATP:Uridine), EC 2.7.1.48
   dATP + Uridine -> dADP + H+ + UMP  (cytosol)
   Genes: HM27_RS22290
   MetaNetX MNXR59266

21. uridine kinase (dGTP:Uridine), EC 2.7.1.48
   dGTP + Uridine -> dGDP + H+ + UMP  (cytosol)
   Genes: HM27_RS22290
   MetaNetX MNXR73814

22. uridine kinase (dTTP:Uridine), EC 2.7.1.48
   dTTP + Uridine -> dTDP + H+ + UMP  (cytosol)
   Genes: HM27_RS22290
   MetaNetX MNXR73845

23. yUMP synthetase, EC 4.2.1.70
   alpha-D-Ribose 5-phosphate + uracil <-> H2O + Pseudouridine 5-phosphate  (cytosol)
   Genes: (HM27_RS20870 and (HM27_RS09200 or HM27_RS13480)) or (HM27_RS11380 and (WP_000079112.1 or HM27_RS19110) and HM27_RS23480 and (HM27_RS09840 or WP_000846343.1) and HM27_RS02950 and HM27_RS18760)
   MetaNetX MNXR70083

Subsystem: Pyrimidine synthesis